Cardiolipin Biosynthesis CL(i-13:0/i-22:0/i-22:0/i-24:0) (SMP0060483, PW061433)

Organism: Homo sapiens
Category: Metabolite Pathway / Disease

Reactions and transport:
1. NADH + Dihydroxyacetone phosphate + Hydrogen Ion => NAD + Glycerol 3-phosphate; enzyme: Glycerol-3-phosphate dehydrogenase [NAD(+)], cytoplasmic (GPD1)
2. Isotridecanoyl-CoA + Glycerol 3-phosphate => Coenzyme A + LPA(i-13:0/0:0); enzyme: Glycerol-3-phosphate acyltransferase 1, mitochondrial (GPAM)
3. LPA(i-13:0/0:0) + Isodocosanoyl-CoA => Coenzyme A + PA(i-13:0/i-22:0); enzyme: 1-acyl-sn-glycerol-3-phosphate acyltransferase epsilon (AGPAT5)
4. Cytidine triphosphate + PA(i-13:0/i-22:0) => CDP-DG(i-13:0/i-22:0) + Pyrophosphate; enzyme: Phosphatidate cytidylyltransferase 2 (CDS2); EC 2.7.7.41
5. CDP-DG(i-13:0/i-22:0) + Glycerol 3-phosphate => Cytidine monophosphate + PGP(i-13:0/i-22:0); enzyme: CDP-diacylglycerol--glycerol-3-phosphate 3-phosphatidyltransferase, mitochondrial (PGS1); EC 2.7.8.5
6. Water + PGP(i-13:0/i-22:0) => PG(i-13:0/i-22:0) + Phosphate; enzyme: Phosphatidylglycerophosphatase and protein-tyrosine phosphatase 1 (PTPMT1)
7. PG(i-13:0/i-22:0) + CDP-DG(i-22:0/i-24:0) => Cytidine monophosphate + CL(i-13:0/i-22:0/i-22:0/i-24:0); enzyme: Cardiolipin synthase (CRLS1)

Linked pathways:
Glycolysis via Dihydroxyacetone phosphate

Proteins:
Phosphatidate cytidylyltransferase 2 (CDS2, O95674); Cardiolipin synthase (CRLS1, Q9UJA2); CDP-diacylglycerol--glycerol-3-phosphate 3-phosphatidyltransferase, mitochondrial (PGS1, Q32NB8); Glycerol-3-phosphate acyltransferase 1, mitochondrial (GPAM, Q9HCL2); Glycerol-3-phosphate dehydrogenase [NAD(+)], cytoplasmic (GPD1, P21695); Phosphatidylglycerophosphatase and protein-tyrosine phosphatase 1 (PTPMT1, Q8WUK0); 1-acyl-sn-glycerol-3-phosphate acyltransferase epsilon (AGPAT5, Q9NUQ2)

Metabolites:
CDP-DG(i-13:0/i-22:0); CDP-DG(i-22:0/i-24:0); CL(i-13:0/i-22:0/i-22:0/i-24:0); Coenzyme A; Cytidine monophosphate; Cytidine triphosphate; Dihydroxyacetone phosphate; Glycerol 3-phosphate; Hydrogen Ion; Isodocosanoyl-CoA; Isotridecanoyl-CoA; LPA(i-13:0/0:0); NAD; NADH; PA(i-13:0/i-22:0); PG(i-13:0/i-22:0); PGP(i-13:0/i-22:0); Phosphate; Pyrophosphate; Water

Summary:
Cardiolipin (CL) is an important component of the inner mitochondrial membrane where it constitutes about 20% of the total lipid composition. It is essential for the optimal function of numerous enzymes that are involved in mitochondrial energy metabolism. (Wikipedia) Cardiolipin biosynthesis occurs mainly in the mitochondria, but there also exists an alternative synthesis route for CDP-diacylglycerol that takes place in the endoplasmic reticulum. This second route may supplement this pathway. All membrane-localized enzymes are coloured dark green in the image. First, dihydroxyacetone phosphate (or glycerone phosphate) from glycolysis is used by the cytosolic enzyme glycerol-3-phosphate dehydrogenase [NAD(+)] to synthesize sn-glycerol 3-phosphate. Second, the mitochondrial outer membrane enzyme glycerol-3-phosphate acyltransferase esterifies an acyl-group to the sn-1 position of sn-glycerol 3-phosphate to form 1-acyl-sn-glycerol 3-phosphate (lysophosphatidic acid or LPA). Third, the enzyme 1-acyl-sn-glycerol-3-phosphate acyltransferase converts LPA into phosphatidic acid (PA or 1,2-diacyl-sn-glycerol 3-phosphate) by esterifying an acyl-group to the sn-2 position of the glycerol backbone. PA is then transferred to the inner mitochondrial membrane to continue cardiolipin synthesis. Fourth, magnesium-dependent phosphatidate cytidylyltransferase catalyzes the conversion of PA into CDP-diacylglycerol. Fifth, CDP-diacylglycerol--glycerol-3-phosphate 3-phosphatidyltransferase synthesizes phosphatidylglycerophosphate (PGP). Sixth, phosphatidylglycerophosphatase and protein-tyrosine phosphatase dephosphorylates PGP to form phosphatidylglycerol (PG). Last, cardiolipin synthase catalyzes the synthesis of cardiolipin by transferring a phosphatidyl group from a second CDP-diacylglycerol to PG. It requires a divalent metal cation cofactor. Newly synthesized cardiolipins undergo remodeling, a process carried out by the enzyme tafazzin. A mutated tafazzin gene disrupts this post-synthetic remodeling and causes Barth syndrome (BTHS), an X-linked human disease (PMID: 16973164). BTHS patients seem to lack acyl specificity and consequently, many potential cardiolipin species can exist (PMID: 16226238).

References:
PMID 16678169, PMID 21173190, PMID 22409430, PMID 18238778, PMID 16460752, PMID 24549054, PMID 7772607, PMID 14702039, PMID 17974005